Purine metabolism in Lactiplantibacillus plantarum
Subsystem of Lactobacillus plantarum strain UBA4900 (Tjmoutinho/Lactobacillus), a genome-scale metabolic model of Lactiplantibacillus plantarum. It holds 45 reactions and 40 genes.
The model file names no subsystems; reactions are grouped by the subsystem or pathway that their identifiers have in BiGG, VMH, KEGG or MetaCyc, so a group may be only a fragment of its pathway.

reaction | equation | compartment | EC | gene rule | PMID
rxn00062_c: ATP phosphohydrolase (protein-secreting) | H2O + ATP => ADP + Phosphate + H+ | cytosol | 3.6.1.15, 3.6.1.3, 3.6.1.5 | 1590_._592_._peg_._1402 or 1590_._592_._peg_._2559 | -
rxn00361_c: ATP:adenylylsulfate 3'-phosphotransferase | ATP + APS <=> ADP + 3-phosphoadenylylsulfate + H+ | cytosol | 2.7.1.25 | 1590_._592_._peg_._2602 | -
rxn00242_c: guanosine-3',5'-bis(diphosphate) 3'-diphosphohydrolase | H2O + Guanosine 3',5'-bis(diphosphate) => PPi + GDP | cytosol | 3.1.7.2 | 1590_._592_._peg_._855 | -
rxn00097_c: ATP:AMP phosphotransferase | ATP + AMP + H+ <=> 2 ADP | cytosol | 2.7.4.3 | 1590_._592_._peg_._1150 | -
rxn05234_c: 2'-Deoxyguanosine 5'-triphosphate:oxydized-thioredoxin 2'-oxidoreductase | GTP + trdrd => H2O + dGTP + trdox | cytosol | 1.17.4.2 | 1590_._592_._peg_._1566 | -
rxn01353_c: ATP:dGDP phosphotransferase | ATP + dGDP <=> ADP + dGTP | cytosol | 2.7.4.6 | 1590_._592_._peg_._3060 | -
rxn01444_c: ATP:deoxyguanosine 5'-phosphotransferase | ATP + Deoxyguanosine <=> ADP + H+ + dGMP | cytosol | 2.7.1.113 | ((1590_._592_._peg_._2714 or 1590_._592_._peg_._3167 or 1590_._592_._peg_._3168) and (1590_._592_._peg_._2714 or 1590_._592_._peg_._3167 or 1590_._592_._peg_._3168)) or (1590_._592_._peg_._2714 or 1590_._592_._peg_._3167 or 1590_._592_._peg_._3168) | -
rxn01509_c: ATP:(d)GMP phosphotransferase | ATP + H+ + dGMP <=> ADP + dGDP | cytosol | 2.7.4.12, 2.7.4.8 | 1590_._592_._peg_._2476 or 1590_._592_._peg_._2476 | -
rxn00927_c: Adenosine ribohydrolase | H2O + Adenosine <=> D-Ribose + Adenine | cytosol | 3.2.2.1, 3.2.2.7, 3.2.2.8 | 1590_._592_._peg_._379 | -
rxn01545_c: Xanthosine ribohydrolase | H2O + Xanthosine <=> D-Ribose + XAN | cytosol | 3.2.2.1, 3.2.2.8 | 1590_._592_._peg_._379 | -
rxn01299_c: Inosine ribohydrolase | H2O + Inosine <=> D-Ribose + HYXN | cytosol | 3.2.2.1, 3.2.2.2, 3.2.2.8 | 1590_._592_._peg_._379 | -
rxn01226_c: Guanosine ribohydrolase | H2O + Guanosine <=> D-Ribose + Guanine | cytosol | 3.2.2.1, 3.2.2.8 | 1590_._592_._peg_._379 | -
rxn00915_c: GMP:diphosphate 5-phospho-alpha-D-ribosyltransferase | PRPP + Guanine => PPi + H+ + GMP | cytosol | 2.4.2.22, 2.4.2.7, 2.4.2.8 | 1590_._592_._peg_._2840 | -
rxn00837_c: inosine-5'-phosphate:NADP+ oxidoreductase (aminating) | NADPH + 2 H+ + GMP => NADP + NH3 + IMP | cytosol | 1.6.6.8, 1.7.1.7 | 1590_._592_._peg_._2899 | -
rxn00838_c: IMP:L-aspartate ligase (GDP-forming) | GTP + L-Aspartate + IMP => Phosphate + GDP + 2 H+ + Adenylosuccinate | cytosol | 6.3.4.4 | 1590_._592_._peg_._2898 | -
rxn00800_c: N6-(1,2-dicarboxyethyl)AMP AMP-lyase (fumarate-forming) | Adenylosuccinate <=> AMP + Fumarate | cytosol | 4.3.2.2 | 1590_._592_._peg_._2897 or 1590_._592_._peg_._2897 | -
rxn03136_c: 1-(5'-Phosphoribosyl)-5-amino-4-(N-succinocarboxamide)-imidazole AMP-lyase | SAICAR <=> H+ + Fumarate + AICAR | cytosol | 4.3.2.2 | 1590_._592_._peg_._2897 or 1590_._592_._peg_._2897 | -
rxn03137_c: 10-Formyltetrahydrofolate:5'-phosphoribosyl-5-amino-4-imidazolecarboxamide formyltransferase | 10-Formyltetrahydrofolate + AICAR <=> Tetrahydrofolate + FAICAR | cytosol | 2.1.2.3 | 1590_._592_._peg_._2224 and 1590_._592_._peg_._2224 | -
rxn03004_c: 10-Formyltetrahydrofolate:5'-phosphoribosylglycinamide formyltransferase | 10-Formyltetrahydrofolate + GAR <=> H+ + Tetrahydrofolate + N-Formyl-GAR | cytosol | 2.1.2.2 | 1590_._592_._peg_._2225 or 1590_._592_._peg_._2225 | -
rxn03084_c: 5'-Phosphoribosylformylglycinamide:L-glutamine amido-ligase (ADP-forming) | H2O + ATP + L-Glutamine + N-Formyl-GAR => ADP + Phosphate + L-Glutamate + H+ + 5'-Phosphoribosylformylglycinamidine | cytosol | 6.3.5.3 | 1590_._592_._peg_._2228 and 1590_._592_._peg_._2229 and 1590_._592_._peg_._2230 | -
rxn02937_c: 2-(Formamido)-N1-(5-phosphoribosyl)acetamidine cyclo-ligase (ADP-forming) | ATP + 5'-Phosphoribosylformylglycinamidine <=> ADP + Phosphate + H+ + AIR | cytosol | 6.3.3.1 | 1590_._592_._peg_._2226 or 1590_._592_._peg_._2226 | -
rxn00832_c: IMP 1,2-hydrolase (decyclizing) | H2O + IMP <=> FAICAR | cytosol | 2.1.2.3, 3.5.4.10 | 1590_._592_._peg_._2224 and 1590_._592_._peg_._2224 | -
rxn00834_c: IMP:NAD+ oxidoreductase | H2O + NAD + IMP <=> NADH + H+ + XMP | cytosol | 1.1.1.205 | 1590_._592_._peg_._449 | -
rxn00239_c: ATP:GMP phosphotransferase | ATP + H+ + GMP <=> ADP + GDP | cytosol | 2.7.4.8 | 1590_._592_._peg_._2476 or 1590_._592_._peg_._2476 | -
rxn00836_c: IMP:diphosphate phospho-D-ribosyltransferase | PRPP + HYXN => PPi + H+ + IMP | cytosol | 2.4.2.8 | 1590_._592_._peg_._2840 | -
rxn01544_c: XMP:pyrophosphate phosphoribosyltransferase | PRPP + XAN => PPi + H+ + XMP | cytosol | 2.4.2.22, 2.4.2.8 | 1590_._592_._peg_._2840 or 1590_._592_._peg_._1725 | -
rxn00926_c: Adenine aminohydrolase | H2O + H+ + Adenine => NH3 + HYXN | cytosol | 3.5.4.2 | 1590_._592_._peg_._1596 or 1590_._592_._peg_._1597 | -
rxn00139_c: AMP:diphosphate phospho-D-ribosyltransferase | PRPP + Adenine => PPi + AMP + H+ | cytosol | 2.4.2.7, 2.4.2.8 | 1590_._592_._peg_._2499 or 1590_._592_._peg_._3142 | -
rxn00790_c: 5-phosphoribosylamine:diphosphate phospho-alpha-D-ribosyltransferase (glutamate-amidating) | H2O + L-Glutamine + PRPP => PPi + L-Glutamate + H+ + 5-Phosphoribosylamine | cytosol | 2.4.2.14 | 1590_._592_._peg_._2227 or 1590_._592_._peg_._2403 | -
rxn00237_c: ATP:GDP phosphotransferase | ATP + GDP <=> ADP + GTP | cytosol | 2.7.4.6 | 1590_._592_._peg_._3060 | -
rxn03147_c: 1-(5-Phosphoribosyl)-5-amino-4-carboxyimidazole:L-aspartate ligase (ADP-forming) | ATP + L-Aspartate + 5'-Phosphoribosyl-4-carboxy-5-aminoimidazole => ADP + Phosphate + H+ + SAICAR | cytosol | 6.3.2.6 | 1590_._592_._peg_._2231 or 1590_._592_._peg_._2226 | -
rxn00515_c: ATP:IDP phosphotransferase | ATP + IDP <=> ADP + ITP | cytosol | 2.7.4.6 | 1590_._592_._peg_._3060 | -
rxn00775_c: ADPribose ribophosphohydrolase | H2O + ADPribose => AMP + 2 H+ + ribose-5-phosphate | cytosol | 3.6.1.-, 3.6.1.13, 3.6.1.21 | 1590_._592_._peg_._217 | -
rxn01508_c: ATP:deoxyadenosine 5'-phosphotransferase | ATP + Deoxyadenosine <=> ADP + H+ + dAMP | cytosol | 2.7.1.76 | (1590_._592_._peg_._2714 or 1590_._592_._peg_._3167 or 1590_._592_._peg_._3168) and (1590_._592_._peg_._2714 or 1590_._592_._peg_._3167 or 1590_._592_._peg_._3168) | -
rxn01127_c: ATP:dAMP phosphotransferase | ATP + H+ + dAMP <=> ADP + dADP | cytosol | 2.7.4.11, 2.7.4.3 | 1590_._592_._peg_._1150 | -
rxn00839_c: ATP:dADP phosphotransferase | ATP + dADP <=> ADP + dATP | cytosol | 2.7.4.6 | 1590_._592_._peg_._3060 | -
rxn05231_c: 2'-Deoxyadenosine 5'-diphosphate:oxidized-thioredoxin 2'-oxidoreductase | ADP + trdrd => H2O + dADP + trdox | cytosol | 1.17.4.1 | 1590_._592_._peg_._1270 and 1590_._592_._peg_._1272 and 1590_._592_._peg_._279 | -
rxn00303_c: ATP:GTP 3'-diphosphotransferase | ATP + GTP <=> AMP + 2 H+ + Guanosine 5'-triphosphate,3'-diphosphate | cytosol | 2.7.6.5 | 1590_._592_._peg_._855 or (1590_._592_._peg_._1228 or 1590_._592_._peg_._2986) | -
rxn02521_c: 2',3'-Cyclic AMP 3'-nucleotidohydrolase | H2O + 2',3'-Cyclic AMP => H+ + 3'-AMP | cytosol | 3.1.4.16 | 1590_._592_._peg_._2508 | -
rxn03483_c: 2',3'-Cyclic GMP 3'-nucleotidohydrolase | H2O + 2',3'-Cyclic GMP => H+ + Gp | cytosol | 3.1.4.16 | 1590_._592_._peg_._2508 | -
rxn00134_c: ATP:adenosine 5'-phosphotransferase | ATP + Adenosine <=> ADP + AMP + H+ | cytosol | 2.7.1.20, 2.7.1.74 | 1590_._592_._peg_._1430 | -
rxn05233_c: 2'-Deoxyguanosine 5'-diphosphate:oxidized-thioredoxin 2'-oxidoreductase | GDP + trdrd => H2O + dGDP + trdox | cytosol | 1.17.4.1 | 1590_._592_._peg_._1270 and 1590_._592_._peg_._1272 and 1590_._592_._peg_._279 | -
rxn04453_c: 5-Hydroxyisourate amidohydrolase | H2O + 5-Hydroxyisourate => H+ + 5-Hydroxy-2-oxo-4-ureido-2,5-dihydro-1H-imidazole-5-carboxylate | cytosol | 3.5.2.17 | 1590_._592_._peg_._2211 | -
rxn04457_c: rxn04457 | 5-Hydroxy-2-oxo-4-ureido-2,5-dihydro-1H-imidazole-5-carboxylate => CO2 + (R)-Allantoin | cytosol | - | - | -
rxn05232_c: 2'-Deoxyadenosine 5'-triphosphate:oxydized-thioredoxin 2'-oxidoreductase | ATP + trdrd => H2O + dATP + trdox | cytosol | 1.17.4.2 | 1590_._592_._peg_._1566 | -